Galactose metabolism in Corynebacterium amycolatum SK46
Subsystem of AGORA 1.03 Corynebacterium amycolatum SK46, a genome-scale metabolic model of Corynebacterium amycolatum SK46. It holds 5 reactions and 5 genes.

reaction | equation | compartment | EC | gene rule | PMID
DDPGALA: 2-dehydro-3-deoxy-6-phosphogalactonate aldolase | 2-Dehydro-3-deoxy-D-galactonate 6-phosphate ⇌ Glyceraldehyde 3-phosphate + pyruvate | cytosol | 4.1.2.21, 4.1.2.55 | g.2252.peg.1337 | -
GALK: Galactokinase | ATP + D-Galactose → ADP + (2R,3R,4S,5R,6R)-3,4,5-trihydroxy-6-(hydroxymethyl)oxan-2-yl phosphate + proton | cytosol | - | g.2252.peg.1417 | -
GALT: Galactose-1-Phosphate Uridylyltransferase | (2R,3R,4S,5R,6R)-3,4,5-trihydroxy-6-(hydroxymethyl)oxan-2-yl phosphate + proton + UTP ⇌ Diphosphate + UDP-D-galactose(2-) | cytosol | 2.7.7.10, 2.7.7.64 | g.2252.peg.1417 | -
UDPG4E: UDPglucose 4-Epimerase | UDPglucose ⇌ UDP-D-galactose(2-) | cytosol | 5.1.3.2 | g.2252.peg.623 or g.2252.peg.1738 | -
GALU: UTP-Glucose-1-Phosphate Uridylyltransferase | D-Glucose 1-phosphate + proton + UTP ⇌ Diphosphate + UDPglucose | cytosol | - | g.2252.peg.296 | -

Genes: g.2252.peg.1337, g.2252.peg.1417, g.2252.peg.296, g.2252.peg.623, g.2252.peg.1738